Fatty acid oxidation in Salmonella enterica subsp enterica serovar Agona str 33 A 05
Subsystem of AGORA2 Salmonella enterica subsp enterica serovar Agona str 33 A 05, a genome-scale metabolic model of Salmonella enterica subsp enterica serovar Agona str 33 A 05, version 2.01. It holds 21 reactions and 19 genes.

- Acetyl-CoA + Butanoyl-CoA <-> 3-Oxohexanoyl-CoA + CoA in the cytosol. acetyl-CoA C-acyltransferase (butanoyl-CoA) (r) (EC 2.3.1.16), encoded by (WP_001248128.1 or WP_000438781.1 or SA33_RS20080 or SA33_RS21360) or (WP_000665980.1 or SA33_RS20080 or SA33_RS21360 or SA33_RS07595).
- Acetyl-CoA + Hexanoyl-CoA (n-C6:0CoA) <-> 3-Oxooctanoyl-CoA + CoA in the cytosol. acetyl-CoA C-acyltransferase (hexanoyl-CoA) (r) (EC 2.3.1.16), encoded by WP_001248128.1 or WP_000438781.1 or SA33_RS21360 or SA33_RS20080.
- Acetyl-CoA + Octanoyl-CoA (n-C8:0CoA) <-> 3-Oxodecanoyl-CoA + CoA in the cytosol. acetyl-CoA C-acyltransferase (octanoyl-CoA) (r) (EC 2.3.1.16), encoded by WP_000438781.1 or WP_001248128.1 or SA33_RS20080 or SA33_RS21360.
- Acetyl-CoA + Decanoyl-CoA (n-C10:0CoA) <-> 3-Oxododecanoyl-CoA + CoA in the cytosol. acetyl-CoA C-acyltransferase (decanoyl-CoA) (r) (EC 2.3.1.16), encoded by SA33_RS20080 or SA33_RS21360 or WP_000438781.1 or WP_001248128.1.
- Acetyl-CoA + Dodecanoyl-CoA (n-C12:0CoA) <-> 3-Oxotetradecanoyl-CoA + CoA in the cytosol. acetyl-CoA C-acyltransferase (dodecanoyl-CoA) (r) (EC 2.3.1.16), encoded by SA33_RS21360 or SA33_RS20080 or WP_000438781.1 or WP_001248128.1.
- Acetyl-CoA + Tetradecanoyl-CoA (n-C14:0CoA) <-> 3-oxopalmitoyl-CoA(4-) + CoA in the cytosol. acetyl-CoA C-acyltransferase (tetradecanoyl-CoA) (r) (EC 2.3.1.16), encoded by WP_001248128.1 or WP_000438781.1 or SA33_RS21360 or SA33_RS20080.
- H2O + O-Acylcarnitine <-> R total + L-Carnitine + H+ in the cytosol. O-Acylcarnitine acylhydrolase, encoded by SA33_RS11485 or WP_000815468.1.
- L-Carnitine + crotonobetainyl-CoA <-> L-Carnitinyl-CoA + crotonobetaine in the cytosol. crotonobetainyl-CoA: carnitine CoA transferase (EC 2.8.3.21), encoded by SA33_RS08310.
- gamma-butyrobetainyl-CoA + NAD+ <-> crotonobetainyl-CoA + H+ + NADH in the cytosol. Butyrobetainyl-CoA conversion to crotonobetainyl-CoA, no gene assigned.
- cis,cis-11,14-eicosadienoyl-CoA + H2O -> CoA + Cis,Cis-11,14-Eicosadienoic Acid + H+ in the cytosol. Acylcoa Hydrolase, Cis, Cis-11, 14-Eicosadienoyl Coenzyme A, encoded by SA33_RS23785 or WP_000425488.1.
- (13Z,16Z)-Docosadi-13,16-enoyl-CoA + H2O <-> CoA + 13,16-Docosadienoic acid + 2 H+ in the cytosol. (13Z,16Z)-Docosadi-13,16-enoyl-CoA hydrolase, encoded by SA33_RS23785 or WP_000425488.1.
- H2O + Octanoyl-ACP (n-C8:0ACP) -> acyl carrier protein + H+ + octanoate (n-C8:0) in the cytosol. fatty-acyl-ACP hydrolase (EC 3.1.2.21), encoded by WP_000425488.1 or SA33_RS23785.
- acyl carrier protein + Acetyl-CoA <-> Acetyl-ACP + CoA in the cytosol. Acetyl Coenzyme A Acp Transacylase (EC 2.3.1.38), encoded by SA33_RS18450 and SA33_RS18470.
- Decanoyl-ACP (n-C10:0ACP) + H2O <-> acyl carrier protein + caprate + H+ in the cytosol. fatty-acyl-ACP hydrolase, encoded by WP_000425488.1 or SA33_RS23785.
- acyl carrier protein + Malonyl-CoA <-> CoA + Malonyl-[acyl-carrier protein] in the cytosol. Malonyl Coenzyme A-Acp Transacylase (EC 2.3.1.85), encoded by SA33_RS18465.
- (S)-3-Hydroxyacyl-CoA + NAD+ <-> 3-Oxoacyl-CoA + H+ + NADH in the cytosol. (3S)-3-Hydroxyacyl-CoA:NAD+ oxidoreductase, encoded by SA33_RS20085 or SA33_RS21365.
- clupanodonyl CoA + H2O -> clupanodonic acid + CoA + H+ in the cytosol. Palmitoyl Coenzyme A Hydrolase (EC 3.1.2.2), encoded by WP_000425488.1 or SA33_RS23785.
- 11Z,14Z,17Z-Eicosatrienoyl Coenzyme A + H2O -> 11,14,17-Eicosatrienoic acid + CoA + H+ in the cytosol. Palmitoyl Coenzyme A Hydrolase (EC 3.1.2.2), encoded by SA33_RS23785 or WP_000425488.1.
- adrenyl coenzyme A + H2O -> adrenic acid + CoA + H+ in the cytosol. Palmitoyl Coenzyme A Hydrolase (EC 3.1.2.2), encoded by SA33_RS23785 or WP_000425488.1.
- O2 + Palmitoyl-CoA (n-C16:0CoA) + All-trans-Retinol -> Retinyl Palmitate + CoA + H2O in the cytosol. Palmitoyl-CoA:retinol O-acyltransferase, encoded by SA33_RS20325 or WP_000086692.1.
- H2O + leukotriene C4(2-) <-> L-glutamate + Leukotriene D4 in the cytosol. (5-Glutamyl)-Peptide:Amino-Acid 5-Glutamyltransferase Arachidonic Acid Metabolism (EC 3.4.19.14), encoded by WP_001113057.1.

Genes: WP_001248128.1, WP_000438781.1, SA33_RS20080, SA33_RS21360, WP_000665980.1, SA33_RS07595, SA33_RS11485, WP_000815468.1, SA33_RS18450, SA33_RS18470, SA33_RS23785, WP_000425488.1, SA33_RS08310, SA33_RS20085, SA33_RS21365, SA33_RS18465, SA33_RS20325, WP_000086692.1, WP_001113057.1